One subsystem of DP (cumbof/muODE), a genome-scale metabolic model of an organism or community that the file does not name: 37 reactions and 9 genes.

reaction | equation | compartment | EC | gene rule | PMID
2-phospho-D-glycerate hydro-lyase (phosphoenolpyruvate-forming) | 2-Phospho-D-glycerate <-> H2O + Phosphoenolpyruvate | cytosol | 4.2.1.11 | DS996359_1_323 | -
ATP:pyruvate 2-O-phosphotransferase | H+ + ADP + Phosphoenolpyruvate -> Pyruvate + ATP | cytosol | 2.7.1.40 | DS996351_1_279 | -
GTP:pyruvate 2-O-phosphotransferase | H+ + Phosphoenolpyruvate + GDP -> Pyruvate + GTP | cytosol | 2.7.1.40 | DS996351_1_279 | -
CTP:pyruvate 2-O-phosphotransferase | H+ + Phosphoenolpyruvate + CDP -> Pyruvate + CTP | cytosol | 2.7.1.40 | DS996351_1_279 | -
CTP:D-fructose-6-phosphate 1-phosphotransferase | CTP + D-fructose-6-phosphate -> H+ + CDP + D-fructose-1,6-bisphosphate | cytosol | 2.7.1.11 | DS996354_1_58 | -
D-fructose-1,6-bisphosphate D-glyceraldehyde-3-phosphate-lyase (glycerone-phosphate-forming) | D-fructose-1,6-bisphosphate <-> Glycerone-phosphate + Glyceraldehyde3-phosphate | cytosol | 4.1.2.13 | DS996359_1_85 | -
D-glyceraldehyde-3-phosphate aldose-ketose-isomerase | Glyceraldehyde3-phosphate <-> Glycerone-phosphate | cytosol | 5.3.1.1 | DS996354_1_27 | -
Sedoheptulose 1,7-bisphosphate D-glyceraldehyde-3-phosphate-lyase | Sedoheptulose 1,7-bisphosphate <-> Glycerone-phosphate + D-Erythrose4-phosphate | cytosol | 4.1.2.13 | DS996359_1_85 | -
D-Fructose 1-phosphate D-glyceraldehyde-3-phosphate-lyase | D-fructose-1-phosphate <-> Glycerone-phosphate + D-Glyceraldehyde | cytosol | 4.1.2.13 | DS996359_1_85 | -
beta-D-fructose-1,6-bisphosphate D-glyceraldehyde-3-phosphate-lyase (glycerone-phosphate-forming) | 1,6-di-O-phosphonato-beta-D-fructofuranose <-> Glycerone-phosphate + Glyceraldehyde3-phosphate | cytosol | 4.1.2.13 | DS996359_1_85 | -
D-glyceraldehyde 3-phosphate:NADP+ oxidoreductase | H2O + NADP + Glyceraldehyde3-phosphate -> 2 H+ + NADPH + 3-Phosphoglycerate | cytosol | 1.2.1.9 | - | -
ATP:3-phospho-D-glycerate 1-phosphotransferase | ATP + 3-Phosphoglycerate <-> ADP + 1,3-Bisphospho-D-glycerate | cytosol | 2.7.2.3 | DS996359_1_609 | -
D-Glyceraldehyde-3-phosphate:NAD+ oxidoreductase(phosphorylating) | Phosphate + NAD + Glyceraldehyde3-phosphate <-> H+ + NADH + 1,3-Bisphospho-D-glycerate | cytosol | 1.2.1.12 | DS996359_1_314 or DS996359_1_86 | -
2-Phospho-D-glycerate 2,3-phosphomutase | 2-Phospho-D-glycerate <-> 3-Phosphoglycerate | cytosol | 5.4.2.12 | DS996351_1_56 | -
CTP:Sedoheptulose 7-phosphate 1-phosphotransferase | CTP + Sedoheptulose7-phosphate -> H+ + CDP + Sedoheptulose 1,7-bisphosphate | cytosol | 2.7.1.11 | DS996354_1_58 | -
CTP:D-Tagatose 6-phosphate 1-phosphotransferase | CTP + D-Tagatose 6-phosphate -> H+ + CDP + D-Tagatose 1,6-biphosphate | cytosol | 2.7.1.11 | DS996354_1_58 | -
CTP:D-fructose-6-phosphate 1-phosphotransferase | CTP + 6-O-phosphonato-beta-D-fructofuranose -> H+ + CDP + 1,6-di-O-phosphonato-beta-D-fructofuranose | cytosol | 2.7.1.11 | DS996354_1_58 | -
UTP:pyruvate 2-O-phosphotransferase | H+ + UDP + Phosphoenolpyruvate -> Pyruvate + UTP | cytosol | 2.7.1.40 | DS996351_1_279 | -
UTP:D-fructose-6-phosphate 1-phosphotransferase | UTP + D-fructose-6-phosphate -> H+ + UDP + D-fructose-1,6-bisphosphate | cytosol | 2.7.1.11 | DS996354_1_58 | -
UTP:Sedoheptulose 7-phosphate 1-phosphotransferase | UTP + Sedoheptulose7-phosphate -> H+ + UDP + Sedoheptulose 1,7-bisphosphate | cytosol | 2.7.1.11 | DS996354_1_58 | -
UTP:D-Tagatose 6-phosphate 1-phosphotransferase | UTP + D-Tagatose 6-phosphate -> H+ + UDP + D-Tagatose 1,6-biphosphate | cytosol | 2.7.1.11 | DS996354_1_58 | -
UTP:D-fructose-6-phosphate 1-phosphotransferase | UTP + 6-O-phosphonato-beta-D-fructofuranose -> H+ + UDP + 1,6-di-O-phosphonato-beta-D-fructofuranose | cytosol | 2.7.1.11 | DS996354_1_58 | -
ITP:pyruvate 2-O-phosphotransferase | H+ + Phosphoenolpyruvate + IDP -> Pyruvate + ITP | cytosol | 2.7.1.40 | DS996351_1_279 | -
ITP:D-fructose-6-phosphate 1-phosphotransferase | ITP + D-fructose-6-phosphate -> H+ + IDP + D-fructose-1,6-bisphosphate | cytosol | 2.7.1.11 | DS996354_1_58 | -
ITP:Sedoheptulose 7-phosphate 1-phosphotransferase | ITP + Sedoheptulose7-phosphate -> H+ + IDP + Sedoheptulose 1,7-bisphosphate | cytosol | 2.7.1.11 | DS996354_1_58 | -
ITP:D-Tagatose 6-phosphate 1-phosphotransferase | ITP + D-Tagatose 6-phosphate -> H+ + IDP + D-Tagatose 1,6-biphosphate | cytosol | 2.7.1.11 | DS996354_1_58 | -
ITP:D-fructose-6-phosphate 1-phosphotransferase | ITP + 6-O-phosphonato-beta-D-fructofuranose -> H+ + IDP + 1,6-di-O-phosphonato-beta-D-fructofuranose | cytosol | 2.7.1.11 | DS996354_1_58 | -
dATP:pyruvate 2-O-phosphotransferase | H+ + Phosphoenolpyruvate + dADP -> Pyruvate + dATP | cytosol | 2.7.1.40 | DS996351_1_279 | -
dGTP:pyruvate 2-O-phosphotransferase | H+ + Phosphoenolpyruvate + dGDP -> Pyruvate + dGTP | cytosol | 2.7.1.40 | DS996351_1_279 | -
NTP:pyruvate O2-phosphotransferase | H+ + Phosphoenolpyruvate + NDP -> Pyruvate + NTP | cytosol | 2.7.1.40 | DS996351_1_279 | -
ATP:D-fructose-6-phosphate 1-phosphotransferase | ATP + D-fructose-6-phosphate -> H+ + ADP + D-fructose-1,6-bisphosphate | cytosol | 2.7.1.11 | DS996354_1_58 | -
diphosphate:D-fructose-6-phosphate 1-phosphotransferase | PPi + D-fructose-6-phosphate -> Phosphate + H+ + D-fructose-1,6-bisphosphate | cytosol | 2.7.1.90 | - | -
ATP:Sedoheptulose 7-phosphate 1-phosphotransferase | ATP + Sedoheptulose7-phosphate -> H+ + ADP + Sedoheptulose 1,7-bisphosphate | cytosol | 2.7.1.11 | DS996354_1_58 | -
ATP:D-tagatose-6-phosphate 1-phosphotransferase | ATP + D-Tagatose 6-phosphate -> H+ + ADP + D-Tagatose 1,6-biphosphate | cytosol | 2.7.1.11 | DS996354_1_58 | -
3-Phospho-D-erythronate hydro-lyase | 3-Phospho-D-erythronate <-> H2O + Phosphoenol-4-deoxy-3-tetrulosonate | cytosol | 4.2.1.11 | DS996359_1_323 | -
diphosphate:beta-D-fructose-6-phosphate 1-phosphotransferase | PPi + 6-O-phosphonato-beta-D-fructofuranose -> Phosphate + H+ + 1,6-di-O-phosphonato-beta-D-fructofuranose | cytosol | 2.7.1.90 | - | -
ATP:D-fructose-6-phosphate 1-phosphotransferase | ATP + 6-O-phosphonato-beta-D-fructofuranose -> H+ + ADP + 1,6-di-O-phosphonato-beta-D-fructofuranose | cytosol | 2.7.1.11 | DS996354_1_58 | -

Subsystem: glycolysis IV (plant cytosol)